One subsystem of AGORA2 Bacillus cereus VD214, a genome-scale metabolic model of Bacillus cereus VD214, version 2.01: 23 reactions and 36 genes.

1. Deoxyribokinase, EC 2.7.1.15
   ATP + 2-deoxy-D-ribose → 2-deoxy-D-ribose 5-phosphate(2-) + ADP + H+  (cytosol)
   Genes: IKI_RS27885 or WP_001132875.1

2. 2-Deoxy-D-ribose-5-phosphate acetaldehyde-lyase, EC 4.1.2.4
   2-deoxy-D-ribose 5-phosphate(2-) ⇌ Acetaldehyde + Glyceraldehyde 3-phosphate  (cytosol)
   Genes: IKI_RS06475

3. Transaldolase, EC 2.2.1.2
   Glyceraldehyde 3-phosphate + Sedoheptulose 7-phosphate ⇌ D-Erythrose 4-phosphate + D-Fructose 6-phosphate  (cytosol)
   Genes: 1053245.3.3555_41.peg or 1053245.3.588_41.peg

4. Sedoheptulose 1,7-bisphosphate D-glyceraldehyde-3-phosphate-lyase, EC 4.1.2.13
   Sedoheptulose 1,7-bisphosphate ⇌ Dihydroxyacetone phosphate + D-Erythrose 4-phosphate  (cytosol)
   Genes: IKI_RS24010

5. Transketolase, EC 2.2.1.1
   D-Erythrose 4-phosphate + D-xylulose 5-phosphate(2-) ⇌ D-Fructose 6-phosphate + Glyceraldehyde 3-phosphate  (cytosol)
   Genes: 1053245.3.3557_42.peg or 1053245.3.3843_42.peg

6. D-xylulose-5-phosphate:thiamin diphosphate glycolaldehydetransferase
   H+ + Thiamine diphosphate + D-xylulose 5-phosphate(2-) ⇌ alpha,beta-Dihydroxyethyl-ThDP + Glyceraldehyde 3-phosphate  (cytosol)
   Genes: WP_000366442.1

7. Transketolase, EC 2.2.1.1
   alpha-D-Ribose 5-phosphate + D-xylulose 5-phosphate(2-) ⇌ Glyceraldehyde 3-phosphate + Sedoheptulose 7-phosphate  (cytosol)
   Genes: 1053245.3.3557_42.peg or 1053245.3.3843_42.peg

8. ATPSedoheptulose 7-phosphate 1-phosphotransferase, EC 2.7.1.11
   ATP + Sedoheptulose 7-phosphate → ADP + H+ + Sedoheptulose 1,7-bisphosphate  (cytosol)
   Genes: IKI_RS20270 or (IKI_RS00055 or IKI_RS00050 or WP_000148219.1)

9. 2-Deoxy-D-Ribose 1-Phosphate 1, 5-Phosphomutase Ec:5.4.2.7
   2-Deoxy-D-ribose 1-phosphate ⇌ 2-deoxy-D-ribose 5-phosphate(2-)  (cytosol)
   Genes: (IKI_RS17740 or WP_001046074.1) or (WP_000902144.1 or IKI_RS08740)

10. beta-D-Glucose-6-phosphateNADP+ 1-oxoreductase, EC 1.1.1.49
   beta-D-glucose 6-phosphate + NADP+ ⇌ 6-phospho-D-glucono-1,5-lactone + H+ + NADPH  (cytosol)
   Genes: 1053245.3.3558_46.peg

11. 6-Phosphogluconolactonase, EC 3.1.1.31
   6-phospho-D-glucono-1,5-lactone + H2O → 6-Phospho-D-gluconate + H+  (cytosol)
   Genes: 1053245.3.3551_32.peg

12. Phosphogluconate Dehydrogenase, EC 1.1.1.351, 1.1.1.44
   6-Phospho-D-gluconate + NADP+ → CO2 + NADPH + D-ribulose 5-phosphate(2-)  (cytosol)
   Genes: 1053245.3.2478_18.peg or 1053245.3.3556_18.peg

13. Ribulose 5-Phosphate 3-Epimerase, EC 5.1.3.1
   D-ribulose 5-phosphate(2-) ⇌ D-xylulose 5-phosphate(2-)  (cytosol)
   Genes: (WP_000589965.1 or IKI_RS16565) or (WP_000869430.1 or IKI_RS03495)

14. Ribose-5-Phosphate Isomerase, EC 5.3.1.6
   alpha-D-Ribose 5-phosphate ⇌ D-ribulose 5-phosphate(2-)  (cytosol)
   Genes: 1053245.3.2988_39.peg or 1053245.3.5597_40.peg

15. glucose 6-phosphate dehydrogenase
   D-Glucose 6-phosphate + NADP+ → 6-phospho-D-glucono-1,5-lactone + H+ + NADPH  (cytosol)
   Genes: 1053245.3.3558_46.peg

16. beta-D-Glucose:NAD+ 1-oxoreductase, EC 1.1.1.47
   beta D-glucose + NAD+ ⇌ Gluconolactone + H+ + NADH  (cytosol)
   Genes: 1053245.3.4257_16.peg or 1053245.3.4993_16.peg

17. D-Glucono-1,5-lactone lactonohydrolase, EC 3.1.1.17
   Gluconolactone + H2O ⇌ D-gluconate + H+  (cytosol)
   Genes: IKI_RS10040

18. gluconokinase, EC 2.7.1.12
   ATP + D-gluconate → 6-Phospho-D-gluconate + ADP + H+  (cytosol)
   Genes: (IKI_RS08600 or IKI_RS13765) or (IKI_RS08600 or IKI_RS13765)

19. beta-D-Glucose:NADP+ 1-oxoreductase, EC 1.1.1.47
   beta D-glucose + NADP+ ⇌ Gluconolactone + H+ + NADPH  (cytosol)
   Genes: 1053245.3.4257_16.peg or 1053245.3.4993_16.peg

20. Phosphopentomutase, EC 5.4.2.-, 5.4.2.2, 5.4.2.7
   alpha-D-Ribose 1-phosphate ⇌ alpha-D-Ribose 5-phosphate  (cytosol)
   Genes: (IKI_RS17740 or WP_001046074.1) or (IKI_RS08740 or WP_000902144.1)

21. Phosphoribosylpyrophosphate Synthetase, EC 2.7.6.1
   ATP + alpha-D-Ribose 5-phosphate ⇌ AMP + H+ + 5-Phospho-alpha-D-ribose 1-diphosphate  (cytosol)
   Genes: IKI_RS24965 or WP_000107420.1

22. Ribokinase, EC 2.7.1.15
   ATP + D-ribose → ADP + H+ + alpha-D-Ribose 5-phosphate  (cytosol)
   Genes: IKI_RS27885 or WP_001132875.1

23. D-Ribulokinase, EC 2.7.1.47
   ATP + D-ribulose → ADP + H+ + D-ribulose 5-phosphate(2-)  (cytosol)
   Genes: IKI_RS26675 or WP_001056099.1

Genes: IKI_RS27885, WP_001132875.1, IKI_RS06475, IKI_RS24010, IKI_RS10040, 1053245.3.3558_46.peg, 1053245.3.2478_18.peg, 1053245.3.3556_18.peg, IKI_RS08600, IKI_RS13765, 1053245.3.4257_16.peg, 1053245.3.4993_16.peg, IKI_RS20270, IKI_RS00055, IKI_RS00050, WP_000148219.1, 1053245.3.3551_32.peg, IKI_RS17740, WP_001046074.1, IKI_RS08740, WP_000902144.1, IKI_RS24965, WP_000107420.1, IKI_RS26675, WP_001056099.1, WP_000589965.1, IKI_RS16565, WP_000869430.1, IKI_RS03495, 1053245.3.2988_39.peg, 1053245.3.5597_40.peg, 1053245.3.3555_41.peg, 1053245.3.588_41.peg, WP_000366442.1, 1053245.3.3557_42.peg, 1053245.3.3843_42.peg

Subsystem: Pentose phosphate pathway